Nucleotide Salvage Pathway in an organism or community that the file does not name
Subsystem of target_model_Cluster19_t1pks (kaist-sbml/gem), a genome-scale metabolic model of an organism or community that the file does not name. It holds 97 reactions and 45 genes.

1. 2',3'-cyclic-nucleotide phosphodiesterase (UMP) (23PDE2e)
   H2O + 2',3'-Cyclic UMP -> H+ + 3'-UMP  (extracellular)
   Genes: SAP1_RS32075

2. 3'-nucleotidase (UMP) (3NTD2e)
   3'-UMP + H2O -> Uridine + Phosphate  (extracellular)
   Genes: SAP1_RS32075

3. 2',3'-cyclic-nucleotide phosphodiesterase (CMP) (23PDE4e)
   H2O + 2',3'-Cyclic CMP -> H+ + 3'-cmp  (extracellular)
   Genes: SAP1_RS32075

4. 3'-nucleotidase (CMP) (3NTD4e)
   3'-cmp + H2O -> Phosphate + Cytidine  (extracellular)
   Genes: SAP1_RS32075

5. 2',3'-cyclic-nucleotide phosphodiesterase (AMP) (23PDE7e)
   H2O + 2',3'-Cyclic AMP -> 3'-AMP + H+  (extracellular)
   Genes: SAP1_RS32075

6. 3'-nucleotidase (AMP) (3NTD7e)
   H2O + 3'-AMP -> Adenosine + Phosphate  (extracellular)
   Genes: SAP1_RS32075

7. 2',3'-cyclic-nucleotide phosphodiesterase (GMP) (23PDE9e)
   2',3'-Cyclic GMP + H2O -> 3'-GMP + H+  (extracellular)
   Genes: SAP1_RS32075

8. 3'-nucleotidase (GMP) (3NTD9e)
   H2O + 3'-GMP -> Phosphate + Guanosine  (extracellular)
   Genes: SAP1_RS32075

9. Adenosine deaminase (ADA), EC 3.5.4.4
   H2O + H+ + Adenosine -> Inosine + Ammonium  (cytoplasm)
   Genes: SAP1_RS13560 or SAP1_RS25405 or SAP1_RS28860 or SAP1_RS17435 or SAP1_RS06345 or SAP1_RS17435 or SAP1_RS06345

10. purine-nucleoside phosphorylase (Inosine) (PUNP5), EC 2.4.2.1, 2.4.2.15
   Inosine + Phosphate <-> alpha-D-Ribose 1-phosphate + Hypoxanthine  (cytoplasm)
   Genes: SAP1_RS17355

11. hypoxanthine dehydrogenase (HXAND), EC 1.17.1.4
   H2O + Hypoxanthine + NAD+ -> H+ + NADH + Xanthine  (cytoplasm)
   Genes: (SAP1_RS10910 and SAP1_RS10900) or (SAP1_RS08200 and SAP1_RS38015 and SAP1_RS38020 and SAP1_RS08195 and SAP1_RS38025) or (SAP1_RS10900 and SAP1_RS38025 and SAP1_RS38020 and SAP1_RS08195 and SAP1_RS08200 and SAP1_RS38015 and SAP1_RS03090)

12. purine-nucleoside phosphorylase (Xanthosine) (PUNP7), EC 2.4.2.-, 2.4.2.1
   Xanthosine + Phosphate <-> Xanthine + alpha-D-Ribose 1-phosphate  (cytoplasm)
   Genes: SAP1_RS17355

13. purine-nucleoside phosphorylase (Adenosine) (PUNP1), EC 2.4.2.1
   Adenosine + Phosphate <-> Adenine + alpha-D-Ribose 1-phosphate  (cytoplasm)
   Genes: SAP1_RS17355

14. adenine phosphoribosyltransferase (ADPT), EC 2.4.2.7, 2.4.2.8
   5-Phospho-alpha-D-ribose 1-diphosphate + Adenine -> AMP + Diphosphate  (cytoplasm)
   Genes: SAP1_RS35245

15. purine-nucleoside phosphorylase (Deoxyadenosine) (PUNP2), EC 2.4.2.1
   Deoxyadenosine + Phosphate <-> 2-Deoxy-D-ribose 1-phosphate + Adenine  (cytoplasm)
   Genes: SAP1_RS17355

16. deoxyuridine phosphorylase (DURIPP), EC 2.4.2.1, 2.4.2.2, 2.4.2.3
   Phosphate + Deoxyuridine <-> 2-Deoxy-D-ribose 1-phosphate + Uracil  (cytoplasm)
   Genes: SAP1_RS17465

17. purine-nucleoside phosphorylase (Deoxyguanosine) (PUNP4), EC 2.4.2.1, 2.4.2.4
   Deoxyguanosine + Phosphate <-> Guanine + 2-Deoxy-D-ribose 1-phosphate  (cytoplasm)
   Genes: SAP1_RS17355

18. purine-nucleoside phosphorylase (Deoxyinosine) (PUNP6), EC 2.4.2.1, 2.4.2.4
   Deoxyinosine + Phosphate <-> Hypoxanthine + 2-Deoxy-D-ribose 1-phosphate  (cytoplasm)
   Genes: SAP1_RS17355

19. thymidine phosphorylase (TMDPP), EC 2.4.2.2, 2.4.2.4
   Phosphate + Thymidine <-> 2-Deoxy-D-ribose 1-phosphate + Thymine  (cytoplasm)
   Genes: SAP1_RS17465

20. hypoxanthine phosphoribosyltransferase (Hypoxanthine) (HXPRT), EC 2.4.2.8
   Hypoxanthine + 5-Phospho-alpha-D-ribose 1-diphosphate -> Diphosphate + IMP  (cytoplasm)
   Genes: SAP1_RS24170

21. guanine phosphoribosyltransferase (GUAPRT), EC 2.4.2.22, 2.4.2.7, 2.4.2.8
   5-Phospho-alpha-D-ribose 1-diphosphate + Guanine -> Diphosphate + GMP  (cytoplasm)
   Genes: SAP1_RS24170

22. guanylate kinase (GMP:ATP, irreversible) (GK1i)
   ATP + GMP -> ADP + GDP  (cytoplasm)
   Genes: SAP1_RS35410

23. guanylate kinase (GMP:dATP, irreversible) (GK2i)
   dATP + GMP -> dADP + GDP  (cytoplasm)
   Genes: SAP1_RS35410

24. deoxyadenylate kinase (DADK), EC 2.7.4.11, 2.7.4.13, 2.7.4.3
   dAMP + ATP <-> ADP + dADP  (cytoplasm)
   Genes: SAP1_RS25610

25. nucleoside-diphosphate kinase (ATP:dADP) (NDPK8), EC 2.7.4.6
   dADP + ATP <-> ADP + dATP  (cytoplasm)
   Genes: SAP1_RS28220

26. Nucleoside triphosphate pyrophosphorylase (datp) (NTPP5), EC 3.6.1.19, 3.6.1.9
   H2O + dATP -> H+ + Diphosphate + dAMP  (cytoplasm)
   Genes: SAP1_RS18340

27. purine-nucleoside phosphorylase (Guanosine) (PUNP3), EC 2.4.2.1, 2.4.2.15
   Guanosine + Phosphate <-> Guanine + alpha-D-Ribose 1-phosphate  (cytoplasm)
   Genes: SAP1_RS17355

28. uracil phosphoribosyltransferase (UPPRT), EC 2.4.2.9
   Uracil + 5-Phospho-alpha-D-ribose 1-diphosphate -> Diphosphate + UMP  (cytoplasm)
   Genes: SAP1_RS35365

29. UMP kinase (UMPK), EC 2.7.4.14, 2.7.4.22, 2.7.4.4
   UMP + ATP <-> ADP + UDP  (cytoplasm)
   Genes: SAP1_RS13710

30. xanthine dehydrogenase (XAND), EC 1.17.1.4
   H2O + NAD+ + Xanthine -> Urate + H+ + NADH  (cytoplasm)
   Genes: (SAP1_RS10910 and SAP1_RS10900) or (SAP1_RS38020 and SAP1_RS08195 and SAP1_RS38025)

31. adenylate kinase (ADK1), EC 2.7.4.3
   AMP + ATP <-> 2 ADP  (cytoplasm)
   Genes: SAP1_RS25610

32. adentylate kinase (GTP, irreversible) (ADK3i)
   GTP + AMP -> ADP + GDP  (cytoplasm)
   Genes: SAP1_RS25610

33. adenylate cyclase (ADNCYC), EC 4.6.1.1
   ATP -> Diphosphate + cAMP  (cytoplasm)
   Genes: SAP1_RS17295

34. adenosine kinase (ADNK1), EC 2.7.1.20, 2.7.1.74
   ATP + Adenosine -> AMP + ADP + H+  (cytoplasm)
   Genes: SAP1_RS31215

35. ADPribose diphosphatase (ADPRDP), EC 3.6.1.13
   ADPribose + H2O -> AMP + 2 H+ + alpha-D-Ribose 5-phosphate  (cytoplasm)
   Genes: SAP1_RS33535

36. Cytosine deaminase (CSND), EC 3.5.4.1
   H2O + H+ + Cytosine -> Ammonium + Uracil  (cytoplasm)
   Genes: SAP1_RS25360

37. cytidine deaminase (CYTD), EC 3.5.4.5
   Cytidine + H+ + H2O -> Uridine + Ammonium  (cytoplasm)
   Genes: SAP1_RS17470

38. cytidylate kinase (CMP) (CYTK1), EC 2.7.4.14, 2.7.4.25
   CMP + ATP <-> ADP + CDP  (cytoplasm)
   Genes: SAP1_RS33625

39. nucleoside-diphosphate kinase (ATP:CDP) (NDPK3), EC 2.7.4.6
   CDP + ATP <-> ADP + CTP  (cytoplasm)
   Genes: SAP1_RS28220

40. dCTP deaminase (DCTPD2), EC 3.5.4.13
   H2O + H+ + CTP -> UTP + Ammonium  (cytoplasm)
   Genes: SAP1_RS23140

41. nucleoside-diphosphate kinase (ATP:UDP) (NDPK2), EC 2.7.4.6
   ATP + UDP <-> UTP + ADP  (cytoplasm)
   Genes: SAP1_RS28220

42. Nucleoside triphosphate pyrophosphorylase (utp) (NTPP8), EC 3.6.1.8, 3.6.1.9
   H2O + UTP -> UMP + H+ + Diphosphate  (cytoplasm)
   Genes: SAP1_RS18340

43. nucleoside-triphosphatase (CTP) (NTP5), EC 3.6.1.15, 3.6.1.5
   H2O + CTP -> Phosphate + CDP + H+  (cytoplasm)
   Genes: SAP1_RS10995

44. ribonucleoside-diphosphate reductase (CDP) (RNDR3), EC 1.17.4.1
   Reduced thioredoxin + CDP -> H2O + Oxidized thioredoxin + dCDP  (cytoplasm)
   Genes: (SAP1_RS15770 and SAP1_RS15765) or (SAP1_RS37830 and SAP1_RS12875) or SAP1_RS22335 or SAP1_RS14660 or SAP1_RS22335 or SAP1_RS14660

45. cytidylate kinase (dCMP) (CYTK2), EC 2.7.4.13, 2.7.4.14, 2.7.4.25
   dCMP + ATP <-> ADP + dCDP  (cytoplasm)
   Genes: SAP1_RS33625

46. nucleoside-diphosphate kinase (ATP:dCDP) (NDPK7), EC 2.7.4.6
   ATP + dCDP <-> ADP + dCTP  (cytoplasm)
   Genes: SAP1_RS28220

47. dCTP deaminase (DCTPD), EC 3.5.4.13
   H2O + dCTP + H+ -> dUTP + Ammonium  (cytoplasm)
   Genes: SAP1_RS23140

48. dUTP diphosphatase (DUTPDP), EC 3.6.1.-, 3.6.1.23, 3.6.1.9
   H2O + dUTP -> H+ + dUMP + Diphosphate  (cytoplasm)
   Genes: SAP1_RS12565

49. thymidylate synthase (Flavin-dependent) (TMDSf), EC 2.1.1.45
   dUMP + Reduced FMN + 5,10-Methylenetetrahydrofolate -> 5,6,7,8-Tetrahydrofolate + dTMP + FMN  (cytoplasm)
   Genes: SAP1_RS13175

50. dTMP kinase (DTMPK), EC 2.7.4.12, 2.7.4.13, 2.7.4.9
   dTMP + ATP <-> ADP + dTDP  (cytoplasm)

51. nucleoside-diphosphate kinase (ATP:dTDP) (NDPK4), EC 2.7.4.6
   dTDP + ATP <-> ADP + dTTP  (cytoplasm)
   Genes: SAP1_RS28220

52. Nucleoside triphosphate pyrophosphorylase (dttp) (NTPP7), EC 3.6.1.19, 3.6.1.9
   H2O + dTTP -> dTMP + H+ + Diphosphate  (cytoplasm)
   Genes: SAP1_RS18340

53. nucleoside-diphosphate kinase (ATP:dUDP) (NDPK6), EC 2.7.4.6
   dUDP + ATP <-> ADP + dUTP  (cytoplasm)
   Genes: SAP1_RS28220

54. Nucleoside triphosphate pyrophosphorylase (dctp) (NTPP3), EC 3.6.1.12, 3.6.1.65, 3.6.1.9
   H2O + dCTP -> dCMP + Diphosphate + H+  (cytoplasm)
   Genes: SAP1_RS18340

55. ribonucleoside-diphosphate reductase (CDP) (mycothiol) (RNDR3c)
   2 mycothiol (reduced) + CDP -> mycothiol (oxidized - dimer) + H2O + dCDP  (cytoplasm)
   Genes: (SAP1_RS15770 and SAP1_RS15765) or SAP1_RS12875

56. Nucleoside triphosphate pyrophosphorylase (ctp) (NTPP4), EC 3.6.1.65, 3.6.1.8, 3.6.1.9
   CTP + H2O -> CMP + Diphosphate + H+  (cytoplasm)
   Genes: SAP1_RS18340

57. Deoxyadenosine deaminase (DADA), EC 3.5.4.4
   H2O + H+ + Deoxyadenosine -> Ammonium + Deoxyinosine  (cytoplasm)
   Genes: SAP1_RS13560 or SAP1_RS25405 or SAP1_RS28860 or SAP1_RS17435 or SAP1_RS06345 or SAP1_RS17435 or SAP1_RS06345

58. deoxycytidine deaminase (DCYTD), EC 3.5.4.5
   H2O + H+ + Deoxycytidine -> Ammonium + Deoxyuridine  (cytoplasm)
   Genes: SAP1_RS17470

59. deoxyuridine kinase (ATP:Deoxyuridine) (DURIK1), EC 2.7.1.145, 2.7.1.21
   ATP + Deoxyuridine -> dUMP + ADP + H+  (cytoplasm)
   Genes: SAP1_RS12640

60. guanylate cyclase (GUACYC), EC 4.6.1.1, 4.6.1.2
   GTP -> Diphosphate + 3',5'-Cyclic GMP  (cytoplasm)
   Genes: SAP1_RS17295

61. nucleoside-diphosphate kinase (ATP:GDP) (NDPK1), EC 2.7.4.6
   GDP + ATP <-> ADP + GTP  (cytoplasm)
   Genes: SAP1_RS28220

62. nicotinate-nucleotide adenylyltransferase (NNAT)
   Nicotinate D-ribonucleotide + H+ + ATP -> Diphosphate + Deamino-NAD+  (cytoplasm)
   Genes: SAP1_RS28345

63. 5'-nucleotidase (XMP) (NTD10e)
   Xanthosine 5'-phosphate + H2O -> Xanthosine + Phosphate  (extracellular)
   Genes: SAP1_RS20990

64. 5'-nucleotidase (IMP) (NTD11e)
   IMP + H2O -> Phosphate + Inosine  (extracellular)
   Genes: SAP1_RS20990

65. 5'-nucleotidase (dIMP) (NTD12e)
   dIMP + H2O -> Phosphate + Deoxyinosine  (extracellular)
   Genes: SAP1_RS20990

66. 5'-nucleotidase (dUMP) (NTD1e)
   dUMP + H2O -> Deoxyuridine + Phosphate  (extracellular)
   Genes: SAP1_RS20990

67. 5'-nucleotidase (UMP) (NTD2e), EC 3.1.3.5
   UMP + H2O -> Uridine + Phosphate  (extracellular)
   Genes: SAP1_RS20990

68. 5'-nucleotidase (dCMP) (NTD3e)
   H2O + dCMP -> Phosphate + Deoxycytidine  (extracellular)
   Genes: SAP1_RS20990

69. 5'-nucleotidase (CMP) (NTD4e), EC 3.1.3.5, 3.1.3.91
   H2O + CMP -> Cytidine + Phosphate  (extracellular)
   Genes: SAP1_RS20990

70. 5'-nucleotidase (dTMP) (NTD5e)
   H2O + dTMP -> Phosphate + Thymidine  (extracellular)
   Genes: SAP1_RS20990

71. 5'-nucleotidase (dAMP) (NTD6e)
   H2O + dAMP -> Phosphate + Deoxyadenosine  (extracellular)
   Genes: SAP1_RS20990

72. 5'-nucleotidase (AMP) (NTD7e), EC 3.1.3.5
   AMP + H2O -> Adenosine + Phosphate  (extracellular)
   Genes: SAP1_RS20990

73. 5'-nucleotidase (dGMP) (NTD8e)
   dGMP + H2O -> Deoxyguanosine + Phosphate  (extracellular)
   Genes: SAP1_RS20990

74. 5'-nucleotidase (GMP) (NTD9e), EC 3.1.3.5
   GMP + H2O -> Guanosine + Phosphate  (extracellular)
   Genes: SAP1_RS20990

75. nucleoside-triphosphatase (ATP) (NTP1), EC 3.6.1.15, 3.6.1.3, 3.6.1.5
   H2O + ATP -> ADP + H+ + Phosphate  (cytoplasm)
   Genes: SAP1_RS10995

76. nucleoside-triphosphatase (GTP) (NTP3), EC 3.6.1.15, 3.6.1.5, 3.6.5.1
   H2O + GTP -> Phosphate + H+ + GDP  (cytoplasm)
   Genes: SAP1_RS10995

77. Nucleoside triphosphate pyrophosphorylase (ditp) (NTPP10), EC 3.6.1.-, 3.6.1.66
   dITP + H2O -> Diphosphate + H+ + dIMP  (cytoplasm)
   Genes: SAP1_RS26755

78. Nucleoside triphosphate pyrophosphorylase (xtp) (NTPP11), EC 3.6.1.-, 3.6.1.66
   H2O + XTP -> Xanthosine 5'-phosphate + Diphosphate + H+  (cytoplasm)
   Genes: SAP1_RS26755

79. Nucleoside triphosphate pyrophosphorylase (gtp) (NTPP2), EC 3.6.1.-, 3.6.1.8, 3.6.1.9
   GTP + H2O -> GMP + H+ + Diphosphate  (cytoplasm)
   Genes: SAP1_RS18340

80. Nucleoside triphosphate pyrophosphorylase (atp) (NTPP6), EC 3.6.1.8, 3.6.1.9
   ATP + H2O -> H+ + Diphosphate + AMP  (cytoplasm)
   Genes: SAP1_RS18340

81. Nucleoside triphosphate tripolyhydrolase (NTPTP2)
   GTP + H2O -> Guanosine + Inorganic triphosphate  (cytoplasm)
   Genes: SAP1_RS29350

82. adenylate kinase (Inorganic triphosphate, irreversible) (ADK2i)
   Inorganic triphosphate + AMP -> Diphosphate + ADP  (cytoplasm)
   Genes: SAP1_RS25610

83. ribonucleoside-diphosphate reductase (ADP) (RNDR1), EC 1.17.4.1
   ADP + Reduced thioredoxin -> dADP + H2O + Oxidized thioredoxin  (cytoplasm)
   Genes: (SAP1_RS15770 and SAP1_RS15765) or (SAP1_RS37830 and SAP1_RS12875) or SAP1_RS22335 or SAP1_RS14660 or SAP1_RS22335 or SAP1_RS14660

84. ribonucleoside-diphosphate reductase (ADP) (mycothiol) (RNDR1c)
   ADP + 2 mycothiol (reduced) -> H2O + mycothiol (oxidized - dimer) + dADP  (cytoplasm)
   Genes: (SAP1_RS15770 and SAP1_RS15765) or SAP1_RS12875

85. ribonucleoside-diphosphate reductase (GDP) (RNDR2), EC 1.17.4.1
   Reduced thioredoxin + GDP -> H2O + dGDP + Oxidized thioredoxin  (cytoplasm)
   Genes: (SAP1_RS15770 and SAP1_RS15765) or (SAP1_RS37830 and SAP1_RS12875) or SAP1_RS22335 or SAP1_RS14660 or SAP1_RS22335 or SAP1_RS14660

86. deoxyguanylate kinase (dGMP:ATP) (DGK1), EC 2.7.4.12, 2.7.4.13, 2.7.4.8
   dGMP + ATP <-> ADP + dGDP  (cytoplasm)
   Genes: SAP1_RS35410

87. nucleoside-diphosphate kinase (ATP:dGDP) (NDPK5), EC 2.7.4.6
   ATP + dGDP <-> ADP + dGTP  (cytoplasm)
   Genes: SAP1_RS28220

88. Nucleoside triphosphate pyrophosphorylase (dgtp) (NTPP1), EC 3.6.1.-, 3.6.1.19, 3.6.1.9
   dGTP + H2O -> H+ + dGMP + Diphosphate  (cytoplasm)
   Genes: SAP1_RS18340

89. Nucleoside triphosphate tripolyhydrolase (NTPTP1), EC 3.1.5.1
   H2O + dGTP -> Inorganic triphosphate + Deoxyguanosine  (cytoplasm)
   Genes: SAP1_RS29350

90. ribonucleoside-diphosphate reductase (GDP) (mycothiol) (RNDR2c)
   2 mycothiol (reduced) + GDP -> mycothiol (oxidized - dimer) + H2O + dGDP  (cytoplasm)
   Genes: (SAP1_RS15770 and SAP1_RS15765) or SAP1_RS12875

91. ribonucleoside-diphosphate reductase (UDP) (RNDR4), EC 1.17.4.1
   Reduced thioredoxin + UDP -> H2O + dUDP + Oxidized thioredoxin  (cytoplasm)
   Genes: (SAP1_RS15770 and SAP1_RS15765) or (SAP1_RS37830 and SAP1_RS12875) or SAP1_RS22335 or SAP1_RS14660 or SAP1_RS22335 or SAP1_RS14660

92. ribonucleoside-diphosphate reductase (UDP) (mycothiol) (RNDR4c)
   2 mycothiol (reduced) + UDP -> mycothiol (oxidized - dimer) + H2O + dUDP  (cytoplasm)
   Genes: (SAP1_RS15770 and SAP1_RS15765) or SAP1_RS12875

93. thymidine kinase (ATP:thymidine) (TMDK1), EC 2.7.1.145, 2.7.1.21
   Thymidine + ATP -> H+ + ADP + dTMP  (cytoplasm)
   Genes: SAP1_RS12640

94. adentylate kinase (ITP, irreversible) (ADK4i)
   ITP + AMP -> ADP + IDP  (cytoplasm)
   Genes: SAP1_RS25610

95. nucleoside-diphosphate kinase (ATP:IDP) (NDPK9), EC 2.7.4.6
   IDP + ATP <-> ADP + ITP  (cytoplasm)
   Genes: SAP1_RS28220

96. nucleoside-triphosphatase (ITP) (NTP10), EC 3.6.1, 3.6.1.5
   H2O + ITP -> H+ + Phosphate + IDP  (cytoplasm)
   Genes: SAP1_RS10995

97. Nucleoside triphosphate pyrophosphorylase (itp) (NTPP9), EC 3.6.1.-, 3.6.1.8, 3.6.1.9
   H2O + ITP -> IMP + Diphosphate + H+  (cytoplasm)
   Genes: SAP1_RS26755